359786.13 (emmamglass/PATHGENN): Xylene degradation
Organism: Staphylococcus aureus subsp. aureus JH9
3 reactions and 3 genes.
The model file names no subsystems; reactions are grouped by the subsystem or pathway that their identifiers have in BiGG, VMH, KEGG or MetaCyc, so a group may be only a fragment of its pathway.
The model names genes by KEGG entries, such as sau:SA1037. These are probably homologs, not this organism's own genes.

1. 4-Methylcatechol:oxygen 2,3-oxidoreductase(decyclizing) (rxn03607_c), EC 1.13.11.2
   4-Methylcatechol + O2 => 2-Hydroxy-5-methyl-cis,cis-muconic semialdehyde + H+  (cytosol)
   Genes: sau:SA1037 or sau:SA2310

2. 3-Methylcatechol:oxygen 2,3-oxidoreductase(decyclizing) (rxn02861_c), EC 1.13.11.2
   3-Methylcatechol + O2 => 2-Hydroxy-6-oxo-hept-2,4-dienoate + H+  (cytosol)
   Genes: sau:SA1037 or sau:SA2310

3. 2-Hydroxy-5-Methyl-Cis,Cis-Muconate 2-Oxo-5-Methyl-Cis-Muconate Isomerase (rxn03690_c), EC 5.3.2.-
   2-Hydroxy-5-methyl-cis,cis-muconate <=> 2-Oxo-5-methyl-cis-muconate  (cytosol)
   Genes: sau:SAS044

Genes: sau:SA1037, sau:SA2310, sau:SAS044